Pyruvate metabolism in Homo sapiens
Subsystem of Model Exported from COBRA Toolbox (qLSLab/integrate), a genome-scale metabolic model of Homo sapiens. It holds 3 reactions and 3 genes.
The model file names no subsystems; reactions are grouped by the subsystem or pathway that their identifiers have in BiGG, VMH, KEGG or MetaCyc, so a group may be only a fragment of its pathway.

reaction | equation | compartment | EC | gene rule | PMID
ME1m: ME2 | malatem + NADm -> pyruvatem + NADHm + CO2m | mitochondrion | 1.1.1.38, 1.1.1.39 | ME2 | -
PCm: PC | pyruvatem + ATPm + HCO3m -> OAAm + ADPm + Hm + Pim | mitochondrion | 6.4.1.1 | PC | -
ME2m: ME3 | malatem + NADPm -> pyruvatem + CO2m + NADPHm | mitochondrion | 1.1.1.40 | ME3 | -